A KEGG organism pathway
Organism: Streptomyces sp. ID38640 (Prokaryotes > Bacteria > Actinomycetota > Streptomyces)
Genes are placed on KEGG's reference pathway by orthology. The organism may not use every step.
Only part of this genome's gene assignments is listed here.

Genes
* G7Z12_03610: ATP-dependent DNA ligase [K01971; EC 6.5.1.1]

The pathway described above: Non-homologous end-joining - Streptomyces sp. ID38640
KEGG pathway stid03450
Class: Genetic Information Processing > Replication and repair

Nonhomologous end joining (NHEJ) eliminates DNA double-strand breaks (DSBs) by direct ligation. NHEJ involves binding of the KU heterodimer to double-stranded DNA ends, recruitment of DNA-PKcs (MRX complex in yeast), processing of ends, and recruitment of the DNA ligase IV (LIG4)-XRCC4 complex, which brings about ligation. A recent study shows that bacteria accomplish NHEJ using just two proteins (Ku and DNA ligase), whereas eukaryotes require many factors. NHEJ repairs DSBs at all stages of the cell cycle, bringing about the ligation of two DNA DSBs without the need for sequence homology, and so is error-prone.
